One subsystem of bg11-EX_photon_e478.046-treatment_4h_36Context_Model (extrevaro/e-merlin), a genome-scale metabolic model of an organism or community that the file does not name: 9 reactions and 84 genes.
The model file names no subsystems; reactions are grouped by the subsystem or pathway that their identifiers have in BiGG, VMH, KEGG or MetaCyc, so a group may be only a fragment of its pathway.

reaction | equation | compartment | EC | gene rule | PMID
Mehler reaction | H+ + NADPH + 0.5 O2 -> H2O + NADP+ | cytosol | 1.6.3.2 | SGL_RS11685 and SGL_RS14955 | -
Cytochrome c oxidase, synechocystis (2 protons) | 4 H+ [cytosol] + 2 Ferrocytochrome c6 [thylakoid lumen] + 0.5 O2 [thylakoid lumen] -> 2 H+ [thylakoid lumen] + 2 Ferricytochrome c6 [thylakoid lumen] + H2O [thylakoid lumen] | several | - | (SGL_RS05540 and SGL_RS05545 and SGL_RS05550) or (SGL_RS05540 and SGL_RS05545 and SGL_RS09080) or (SGL_RS05540 and SGL_RS05550 and SGL_RS09075) or (SGL_RS05540 and SGL_RS09075 and SGL_RS09080) or (SGL_RS05545 and SGL_RS05550 and SGL_RS09865) or (SGL_RS05545 and SGL_RS09080 and SGL_RS09865) or (SGL_RS05550 and SGL_RS09075 and SGL_RS09865) or (SGL_RS09075 and SGL_RS09080 and SGL_RS09865) | -
Cyclic Electron Flow | 2 H+ [cytosol] + Plastoquinone [thylakoid lumen] + 2 Reduced ferredoxin [cytosol] -> Plastoquinol [thylakoid lumen] + 2 Oxidized ferredoxin [cytosol] | several | - | SGL_RS06050 | -
Ferredoxin---NADP+ reductase | H+ + NADP+ + 2 Reduced ferredoxin <-> NADPH + 2 Oxidized ferredoxin | cytosol | 1.18.1.2 | (SGL_RS06260 and SGL_RS08960 and SGL_RS11630) or (SGL_RS08960 and SGL_RS10530 and SGL_RS11630) or (SGL_RS08960 and SGL_RS11630 and SGL_RS12135) or (SGL_RS08960 and SGL_RS11630 and SGL_RS13450) | -
Photosystem I (plastocyanin) | 2 Plastocyanin(Cu+) [thylakoid lumen] + 2 Oxidized ferredoxin [cytosol] + 2 Light [cytosol] -> 2 Plastocyanin(Cu2+) [thylakoid lumen] + 2 Reduced ferredoxin [cytosol] | several | - | (SGL_RS02435 and SGL_RS02560 and SGL_RS02600 and SGL_RS03975 and SGL_RS04090 and SGL_RS06050 and SGL_RS06305 and SGL_RS06310 and SGL_RS09805 and SGL_RS09810 and SGL_RS09960 and SGL_RS11240 and SGL_RS12620 and SGL_RS12695 and SGL_RS17820 and SGL_RS17825) or (SGL_RS02435 and SGL_RS02560 and SGL_RS03975 and SGL_RS04090 and SGL_RS06050 and SGL_RS06305 and SGL_RS06310 and SGL_RS09805 and SGL_RS09810 and SGL_RS09960 and SGL_RS11240 and SGL_RS12620 and SGL_RS12695 and SGL_RS17240 and SGL_RS17820 and SGL_RS17825) | -
Cytochrome b6/f complex | 2 H+ [cytosol] + Plastoquinol [thylakoid lumen] + 2 Plastocyanin(Cu2+) [thylakoid lumen] -> 4 H+ [thylakoid lumen] + Plastoquinone [thylakoid lumen] + 2 Plastocyanin(Cu+) [thylakoid lumen] | several | - | SGL_RS03465 and SGL_RS04660 and SGL_RS05230 and SGL_RS05235 and SGL_RS05240 and SGL_RS05245 and SGL_RS05250 and SGL_RS05875 and SGL_RS07315 and SGL_RS07320 and SGL_RS07605 and SGL_RS08580 and SGL_RS08585 and SGL_RS08590 and SGL_RS10475 and SGL_RS10620 and SGL_RS12650 and SGL_RS13200 and SGL_RS13205 and SGL_RS13610 and SGL_RS16365 and SGL_RS17175 and SGL_RS17600 and SGL_RS18155 | -
Cytochrome c oxidase, synechocystis (2 protons) | 4 H+ [cytosol] + 2 Plastocyanin(Cu+) [thylakoid lumen] + 0.5 O2 [thylakoid lumen] -> 2 H+ [thylakoid lumen] + 2 Plastocyanin(Cu2+) [thylakoid lumen] + H2O [thylakoid lumen] | several | - | (SGL_RS05540 and SGL_RS05545 and SGL_RS05550) or (SGL_RS05540 and SGL_RS05545 and SGL_RS09080) or (SGL_RS05540 and SGL_RS05550 and SGL_RS09075) or (SGL_RS05540 and SGL_RS09075 and SGL_RS09080) or (SGL_RS05545 and SGL_RS05550 and SGL_RS09865) or (SGL_RS05545 and SGL_RS09080 and SGL_RS09865) or (SGL_RS05550 and SGL_RS09075 and SGL_RS09865) or (SGL_RS09075 and SGL_RS09080 and SGL_RS09865) | -
Photosystem II | 2 H+ [cytosol] + Plastoquinone [thylakoid lumen] + H2O [thylakoid lumen] + 2 Light [cytosol] -> 2 H+ [thylakoid lumen] + Plastoquinol [thylakoid lumen] + 0.5 O2 [thylakoid lumen] | several | - | SGL_RS01910 and SGL_RS02070 and SGL_RS02635 and SGL_RS02645 and SGL_RS03265 and SGL_RS04440 and SGL_RS04525 and SGL_RS04530 and SGL_RS04535 and SGL_RS04540 and SGL_RS04545 and SGL_RS07325 and SGL_RS07800 and SGL_RS08090 and SGL_RS08200 and SGL_RS08205 and SGL_RS09330 and SGL_RS10440 and SGL_RS11645 and SGL_RS11735 and SGL_RS11935 and SGL_RS12880 and SGL_RS13125 and SGL_RS14050 and SGL_RS14825 and SGL_RS16825 and SGL_RS18130 | -
Cytochrome oxidase bd (plastocianine-8  2 protons) (lumen) | Plastoquinol + 0.5 O2 -> Plastoquinone + H2O | thylakoid lumen | - | SGL_RS05010 and SGL_RS05015 | -

Subsystem: Photosynthesis